One subsystem of Enterobacter-Hormaechei (paromita98/RECONSTRUCTION-OF-GENOME-SCALE-METABOLIC-MODEL), a genome-scale metabolic model of Enterobacter hormaechei: 8 reactions.

1. dihydrophloroglucinol:NADP+ oxidoreductase, EC 1.3.1.57
   NADP + Dihydrophloroglucinol <=> H+ + NADPH + Phloroglucinol  (cytosol)

2. rxn07622, EC 3.7.1.-
   H2O + Dihydrophloroglucinol => H+ + 3-Hydroxy-5-oxohexanoate  (cytosol)

3. 3-hydroxy-5-oxohexanoyl-CoA:acetate CoA-transferase, EC 2.8.3.8
   H+ + Acetyl-CoA + 3-Hydroxy-5-oxohexanoate <=> Acetate + 3-Hydroxy-5-oxohexanoyl-CoA  (cytosol)

4. Butanoyl-CoA:acetate CoA-transferase, EC 2.8.3.8
   Acetate + Butyryl-CoA <=> Acetyl-CoA + Butyrate  (cytosol)

5. Acetoacetyl-CoA:acetate CoA-transferase, EC 2.8.3.8
   Acetate + Acetoacetyl-CoA <=> Acetyl-CoA + Acetoacetate  (cytosol)

6. rxn07624, EC 2.3.1.-
   CoA + 3-Hydroxy-5-oxohexanoyl-CoA <=> H+ + Acetyl-CoA + (S)-3-Hydroxybutyryl-CoA  (cytosol)

7. Acetyl-CoA:hexanoate-CoA transferase, EC 2.8.3.8
   Acetyl-CoA + Hexanoate <=> Acetate + Hexanoyl-CoA  (cytosol)

8. Acyl-CoA:acetate CoA-transferase, EC 2.8.3.8
   Acetate + Acyl-CoA => H+ + Acetyl-CoA + Alkanate  (cytosol)

Subsystem: PHLOROGLUCINOL-DEG-PWY